One subsystem of Lactobacillus pontis DSM 8475 (Tjmoutinho/Lactobacillus), a genome-scale metabolic model of Limosilactobacillus pontis DSM 8475: 7 reactions and 4 genes.
The model file names no subsystems; reactions are grouped by the subsystem or pathway that their identifiers have in BiGG, VMH, KEGG or MetaCyc, so a group may be only a fragment of its pathway.

1. UDP-N-acetylmuramoyl-L-alanyl-D-glutamate:L-lysine gamma-ligase (ADP-forming), EC 6.3.2.7
   ATP + L-Lysine + UDP-N-acetylmuramoyl-L-alanyl-D-glutamate <-> ADP + Phosphate + H+ + UDP-N-acetylmuramoyl-L-alanyl-D-glutamyl-L-lysine  (cytosol)
   Genes: 1423794_._3_._peg_._1597

2. Undecaprenyl-diphosphate phosphohydrolase, EC 3.6.1.27
   H2O + Bactoprenyl diphosphate -> Phosphate + 2 H+ + Undecaprenylphosphate  (cytosol)

3. UDPMurAc(oyl-L-Ala-D-gamma-Glu-L-Lys-D-Ala-D-Ala):undecaprenyl-phosphate phospho-N-acetylmuramoyl-pentapeptide-transferase, EC 2.7.8.13
   Undecaprenylphosphate + UDPMurAc(oyl-L-Ala-D-gamma-Glu-L-Lys-D-Ala-D-Ala) <-> UMP + MurAc(oyl-L-Ala-D-gamma-Glu-L-Lys-D-Ala-D-Ala)-diphospho- undecaprenol  (cytosol)
   Genes: 1423794_._3_._peg_._741

4. UDP-N-acetylmuramoyl-L-alanyl-gamma-D-glutamyl-meso-2,6-diaminopimeloyl-D-alanyl-D-alanine:undecaprenyl-phosphate phospho-N-acetylmuramoyl-pentapeptide-transferase, EC 2.7.8.13
   Undecaprenylphosphate + UDP-N-acetylmuramoyl-L-alanyl-D-glutamyl-6-carboxy-L-lysyl-D-alanyl- D-alanine <-> UMP + Undecaprenyl-diphospho-N-acetylmuramoyl-L-alanyl-D-glutamyl-meso-2-6-diaminopimeloyl-D-alanyl-D-alanine  (cytosol)
   Genes: 1423794_._3_._peg_._741

5. UDP-N-acetyl-D-glucosamine:undecaprenyl-diphospho-N-acetylmuramoyl-L-alanyl-gamma-D-glutamyl-meso-2,6-diaminopimeloyl-D-alanyl-D-alanine 4-beta-N-acetylglucosaminlytransferase, EC 2.4.1.227
   UDP-N-acetylglucosamine + Undecaprenyl-diphospho-N-acetylmuramoyl-L-alanyl-D-glutamyl-meso-2-6-diaminopimeloyl-D-alanyl-D-alanine <-> UDP + Undecaprenyl-diphospho-N-acetylmuramoyl--N-acetylglucosamine-L-ala-D-glu-meso-2-6-diaminopimeloyl-D-ala-D-ala  (cytosol)
   Genes: 1423794_._3_._peg_._743

6. UDP-N-acetyl-D-glucosamine:N-acetyl-alpha-D-muramyl(oyl-L-Ala-gamma-D-Glu-L-Lys-D-Ala-D-Ala)-diphosphoundecaprenol 4-beta-N-acetylglucosaminlytransferase, EC 2.4.1.227
   UDP-N-acetylglucosamine + MurAc(oyl-L-Ala-D-gamma-Glu-L-Lys-D-Ala-D-Ala)-diphospho- undecaprenol <-> UDP + Undecaprenyl-diphospho-N-acetylmuramoyl-(N-acetylglucosamine)-L-alanyl-gamma-D-glutamyl-L-lysyl-D-alanyl-D-alanine  (cytosol)
   Genes: 1423794_._3_._peg_._743

7. Undecaprenyl-diphospho-N-acetylmuramoyl-(N-acetylglucosamine)-L-alanyl-gamma-D-glutamyl-L-lysyl-D-alanyl-D-alanine:ammonia ligase (ADP-forming), EC 6.3.5.-
   ATP + NH3 + Undecaprenyl-diphospho-N-acetylmuramoyl-(N-acetylglucosamine)-L-alanyl-gamma-D-glutamyl-L-lysyl-D-alanyl-D-alanine -> ADP + Phosphate + H+ + Undecaprenyl-diphospho-N-acetylmuramoyl-(N-acetylglucosamine)-L-alanyl-D-isoglutaminyl-L-lysyl-D-alanyl-D-alanine  (cytosol)
   Genes: 1423794_._3_._peg_._1604

Subsystem: Peptidoglycan biosynthesis